AGORA2 Escherichia coli 88 1042: Sulfur metabolism
Organism: Escherichia coli 88 1042
12 reactions and 21 genes.

1. S-Alkyl-L-cysteine S-oxide alkyl-sulfenate-lyase (ACOASL)
   S-Alkyl-L-cysteine S-oxide <=> 2-aminoacrylic acid + Alkyl sulfenate  (cytosol)
   Genes: WP_001302355.1 or EC881042_RS06585

2. thiol-containing-reductant:hydroperoxide oxidoreductase (H2O2OR)
   2 Aryl thiol + Hydroperoxide <=> H2O + alcohol + Oxidized thiol-containing reductant (R-S-S-R)  (cytosol)
   Genes: WP_000152320.1 or WP_001068682.1

3. S-Methyl-3-phospho-1-thio-D-glycerate phosphohydrolase (MPTGPH)
   H2O + S-Methyl-3-phospho-1-thio-D-glycerate <=> H+ + S-Methyl-1-thio-D-glycerate + phosphate  (cytosol)
   Genes: WP_000032691.1 or EC881042_RS04930

4. Sulfoacetaldehyde acetyltransferase (SACALDACT), EC 2.3.3.15
   phosphate + Sulfoacetaldehyde => Acetyl phosphate + H+ + Sulfite  (cytosol)
   Genes: EC881042_RS22250 or WP_001285914.1

5. sulfite reductase (NADPH2) (SULRi), EC 1.8.1.2
   5 H+ + 3 NADPH + Sulfite => 3 H2O + Hydrogen sulfide + 3 NADP+  (cytosol)
   Genes: 1005398.3.3546_14.peg or 1005398.3.3547_15.peg

6. Thiosulfate thiol sulfurtransferase (TSULST)
   2 Reduced glutathione + thiosulfate(2-) <=> Oxidized glutathione + Hydrogen sulfide + Sulfite  (cytosol)
   Genes: WP_000144581.1

7. Thiosulfate Sulfurtransferase (THSFST), EC 2.8.1.1
   hydrogen cyanide + thiosulfate(2-) <=> H+ + Sulfite + thiocyanate  (cytosol)
   Genes: EC881042_RS04725

8. Sulfate adenyltransferase (SADT2), EC 2.7.7.4
   ATP + GTP + H2O + sulfate => 5-adenylyl sulfate(2-) + GDP + phosphate + Diphosphate  (cytosol)
   Genes: EC881042_RS07915 and (EC881042_RS07910 or WP_000372111.1)

9. Taurine dioxygenase (TAUDO), EC 1.14.11.17
   2-Oxoglutarate + O2 + Taurine => Aminoacetaldehyde + CO2 + H+ + Sulfite + Succinate  (cytosol)
   Genes: EC881042_RS22075

10. FMN-dependent monooxygenase taurine (TFMO2)
   Reduced FMN + O2 + Taurine => Aminoacetaldehyde + FMN + H2O + H+ + Sulfite  (cytosol)
   Genes: EC881042_RS19055 or WP_000055981.1

11. AMP,sulfite:thioredoxin-disulfide oxidoreductase(adenosine-5-phosphosulfate-forming) (PAAMOR), EC 1.8.4.10
   H2O + Phosphoadenosine phosphosulfate + Reduced thioredoxin => AMP + 2 H+ + phosphate + Sulfite + Oxidized thioredoxin  (cytosol)
   Genes: EC881042_RS07860 and unknown gene

12. Thioredoxin reductase (EC 1.8.1.9) (TRDRr)
   H+ + NADPH + Oxidized thioredoxin <=> NADP+ + Reduced thioredoxin  (cytosol)
   Genes: WP_000537418.1 or EC881042_RS19280